Pathway: Nitrogen metabolism - Mycobacterium tuberculosis Haarlem/NITR202
KEGG pathway mtuh00910
Organism: Mycobacterium tuberculosis Haarlem/NITR202 (Prokaryotes > Bacteria > Actinomycetota > Mycobacterium)
Derived from the reference map by orthology, which does not show that the pathway is active here.
Class: Metabolism > Energy metabolism

## Dissimilatory nitrate reduction, nitrate => ammonia (module M00530, partly present)
Step 1: Nitrate => Nitrite. Nitrite + Acceptor + H2O <=> Nitrate + Reduced acceptor (R00798, EC 1.7.99.-). Catalysed by nitrate reductase / nitrite oxidoreductase, alpha subunit: I917_12340; nitrate reductase gamma subunit: I917_08270. Alternatively: Nitrate + Hydroquinone <=> Nitrite + Quinone + H2O (R09497, EC 1.7.5.1). Catalysed by nitrate reductase / nitrite oxidoreductase, alpha subunit: I917_12340; nitrate reductase gamma subunit: I917_08270.
Step 2: Nitrite => Ammonia. Ammonia + 3 NAD+ + 2 H2O <=> Nitrite + 3 NADH + 3 H+ (R00787, EC 1.7.1.15). Catalysed by nitrite reductase (NADH) large subunit: I917_01805; nitrite reductase (NADH) small subunit: I917_01810.

## Further reactions
Ammonia => L-Glutamine. ATP + L-Glutamate + Ammonia <=> ADP + Orthophosphate + L-Glutamine (R00253, EC 6.3.1.2). Catalysed by glutamine synthetase: I917_15625.
CO2 => HCO3-. HCO3- + H+ <=> CO2 + H2O (R10092, EC 4.2.1.1). Catalysed by carbonic anhydrase: I917_09110, I917_25195.
2-Nitropropane => Nitrite. Ethylnitronate + Oxygen + Reduced FMN <=> Acetaldehyde + Nitrite + FMN + H2O (R00025, EC 1.13.12.16). Catalysed by nitronate monooxygenase: I917_19480.

## Other genes on the map
I917_01865: integral membrane nitrite extrusion protein NarK3 [K02575]
I917_01910: putative integral membrane nitrite extrusion protein NARU [K02575]
I917_16360: nitrite extrusion protein 1 NarK1 [K02575]
